E. coli iJR904 (bioasp/meneco-pp): Arginine and proline metabolism
Organism: an organism or community that the file does not name
25 reactions.
The model file names no subsystems; reactions are grouped by the subsystem or pathway that their identifiers have in BiGG, VMH, KEGG or MetaCyc, so a group may be only a fragment of its pathway.

1. 4-aminobutyrate transaminase (ABTA), EC 2.6.1.19
   4-Aminobutanoate + 2-Oxoglutarate -> glu-L + Succinic semialdehyde  (cytosol)

2. N-acetylglutamate synthase (ACGS), EC 2.3.1.1
   Acetyl-CoA + glu-L -> H+ + N-Acetyl-L-glutamate + Coenzyme A  (cytosol)

3. Acetylglutamate kinase (ACGK), EC 2.7.2.8
   N-Acetyl-L-glutamate + ATP C10H12N5O13P3 -> ADP C10H12N5O10P2 + N-Acetyl-L-glutamyl 5-phosphate  (cytosol)

4. N-acetyl-g-glutamyl-phosphate reductase (AGPR), EC 1.2.1.38
   N-Acetyl-L-glutamate 5-semialdehyde + Nicotinamide adenine dinucleotide phosphate + Phosphate <-> H+ + Nicotinamide adenine dinucleotide phosphate - reduced + N-Acetyl-L-glutamyl 5-phosphate  (cytosol)

5. Acetylornithine transaminase (ACOTA), EC 2.6.1.11
   N2-Acetyl-L-ornithine + 2-Oxoglutarate <-> glu-L + N-Acetyl-L-glutamate 5-semialdehyde  (cytosol)

6. N-acetylornithine deacetylase (NACODA)
   N-Acetyl-L-glutamate 5-semialdehyde + H2O -> L-Glutamate 5-semialdehyde + Acetate  (cytosol)

7. L-glutamate 5-semialdehyde dehydratase (spontaneous) (G5SADs)
   L-Glutamate 5-semialdehyde -> H+ + H2O + 1-Pyrroline-5-carboxylate  (cytosol)

8. Pyrroline-5-carboxylate reductase (P5CR), EC 1.5.1.2
   1-Pyrroline-5-carboxylate + 2 H+ + Nicotinamide adenine dinucleotide phosphate - reduced -> pro-L + Nicotinamide adenine dinucleotide phosphate  (cytosol)

9. Proline dehydrogenase (PROD2), EC 1.5.-.-, 1.5.99.8
   Flavin adenine dinucleotide oxidized + pro-L -> H+ + Flavin adenine dinucleotide reduced + 1-Pyrroline-5-carboxylate  (cytosol)

10. Glutamate 5-kinase (GLU5K), EC 2.7.2.11
   ATP C10H12N5O13P3 + glu-L -> ADP C10H12N5O10P2 + L-Glutamate 5-phosphate  (cytosol)

11. Gamma-hydroxybutyrate dehydrogenase (NADH) (GHBDHx), EC 1.1.1.61
   H+ + Nicotinamide adenine dinucleotide - reduced + Succinic semialdehyde <-> Nicotinamide adenine dinucleotide + Gamma-hydroxybutyrate  (cytosol)

12. Succinate-semialdehyde dehydrogenase (NAD) (SSALx), EC 1.2.1.16, 1.2.1.24
   H2O + Nicotinamide adenine dinucleotide + Succinic semialdehyde -> Succinate + 2 H+ + Nicotinamide adenine dinucleotide - reduced  (cytosol)

13. Adenosylmethionine decarboxylase (ADMDC), EC 4.1.1.50
   S-Adenosyl-L-methionine + H+ -> CO2 + S-Adenosylmethioninamine  (cytosol)

14. Aminopropylcadaverine synthase (APCS), EC 2.5.1, 2.5.1.16
   1,5-Diaminopentane + S-Adenosylmethioninamine -> H+ + 5-Methylthioadenosine + N-3-aminopropyl-1,5-diaminopentane  (cytosol)

15. Spermidine synthase (SPMS), EC 2.5.1.16
   S-Adenosylmethioninamine + Putrescine -> H+ + 5-Methylthioadenosine + Spermidine  (cytosol)

16. Spermidine acetyltransferase (SPMDAT1), EC 2.3.1.57
   Acetyl-CoA + Spermidine -> H+ + N1-Acetylspermidine + Coenzyme A  (cytosol)

17. Spermidine acetyltransferase (N8) (SPMDAT2), EC 2.3.1.57, 2.6.1.29
   Acetyl-CoA + Spermidine -> H+ + N8-Acetylspermidine + Coenzyme A  (cytosol)

18. Aminopeptidase (pro-gly) (AMPTASEPG)
   H2O + L-Prolinylglycine -> pro-L + Glycine  (cytosol)

19. Arginine decarboxylase (ARGDCpp), EC 4.1.1.19
   arg-L + H+ -> Agmatine + CO2  (periplasm)

20. Argininosuccinate lyase (ARGSL), EC 4.3.2.1
   N(omega)-(L-Arginino)succinate <-> arg-L + Fumarate  (cytosol)

21. Arginine succinyltransferase (AST), EC 2.3.1.109
   arg-L + Succinyl-CoA -> N2-Succinyl-L-arginine + H+ + Coenzyme A  (cytosol)

22. Succinylarginine dihydrolase (SADH), EC 3.5.3.23
   2 H+ + 2 H2O + N2-Succinyl-L-arginine -> N2-Succinyl-L-ornithine + CO2 + 2 Ammonium  (cytosol)

23. Ornithine carbamoyltransferase (OCBT), EC 2.1.3.3
   Carbamoyl phosphate + Ornithine <-> H+ + citr-L + Phosphate  (cytosol)

24. Ornithine Decarboxylase (ORNDC), EC 4.1.1.17
   H+ + Ornithine -> Putrescine + CO2  (cytosol)

25. Succinylglutamate desuccinylase (SGDS), EC 3.5.1.96
   H2O + N2-Succinyl-L-glutamate -> Succinate + glu-L  (cytosol)